Tryptophan metabolism in Salmonella enterica subsp enterica serovar Heidelberg str CFSAN00322
Subsystem of AGORA2 Salmonella enterica subsp enterica serovar Heidelberg str CFSAN00322, a genome-scale metabolic model of Salmonella enterica subsp enterica serovar Heidelberg str CFSAN00322, version 2.01. It holds 9 reactions and 12 genes.

1. Acetyl Coenzyme A C-Acetyltransferase (ACACT1r), EC 2.3.1.9
   2 Acetyl-CoA ⇌ Acetoacetyl-CoA + CoA  (cytosol)
   Genes: (CFSAN00322_RS24440 or CFSAN00322_RS25175) or (CFSAN00322_RS24440 or CFSAN00322_RS25175 or CFSAN00322_RS45345)

2. anthranilate synthase (ANS), EC 4.1.3.27
   chorismate + L-glutamine → anthranilate + L-glutamate + H+ + Pyruvate  (cytosol)
   Genes: 1182164.3.4008_1.peg or 1182164.3.4009_2_5.peg

3. anthranilate phosphoribosyltransferase (ANPRT), EC 2.4.2.18
   anthranilate + 5-Phospho-alpha-D-ribose 1-diphosphate → Diphosphate + N-(5-Phospho-D-ribosyl)anthranilate  (cytosol)
   Genes: 1182164.3.4009_2_5.peg

4. phosphoribosylanthranilate isomerase (PRAI), EC 5.3.1.24
   N-(5-Phospho-D-ribosyl)anthranilate ⇌ 1-(2-Carboxyphenylamino)-1-deoxy-D-ribulose 5-phosphate  (cytosol)
   Genes: 1182164.3.4010_9_6.peg

5. indole-3-glycerol-phosphate synthase (IGPS), EC 4.1.1.48
   1-(2-Carboxyphenylamino)-1-deoxy-D-ribulose 5-phosphate + H+ → C-(3-Indolyl)-glycerol 3-phosphate + CO2 + H2O  (cytosol)
   Genes: 1182164.3.4010_9_6.peg

6. tryptophan synthase (indoleglycerol phosphate) (TRPS1), EC 4.2.1.20
   C-(3-Indolyl)-glycerol 3-phosphate + L-serine → Glyceraldehyde 3-phosphate + H2O + L-tryptophan  (cytosol)
   Genes: 1182164.3.4011_11.peg or 1182164.3.4012_10.peg

7. (1S,2R)-1-C-(indol-3-yl)glycerol 3-phosphate (TRPS3r), EC 4.2.1.20
   C-(3-Indolyl)-glycerol 3-phosphate ⇌ Glyceraldehyde 3-phosphate + Indole  (cytosol)
   Genes: CFSAN00322_RS43035 and CFSAN00322_RS43040

8. tryptophan synthase (indole) (TRPS2), EC 4.2.1.122, 4.2.1.20
   Indole + L-serine → H2O + L-tryptophan  (cytosol)
   Genes: CFSAN00322_RS43040 and CFSAN00322_RS43035

9. anthranilate synthase 2 (ANS2), EC 4.1.3.27
   chorismate + Ammonium → anthranilate + H2O + H+ + Pyruvate  (cytosol)
   Genes: CFSAN00322_RS43025 and CFSAN00322_RS43020

Genes: CFSAN00322_RS24440, CFSAN00322_RS25175, CFSAN00322_RS45345, 1182164.3.4009_2_5.peg, 1182164.3.4008_1.peg, CFSAN00322_RS43025, CFSAN00322_RS43020, 1182164.3.4010_9_6.peg, 1182164.3.4011_11.peg, 1182164.3.4012_10.peg, CFSAN00322_RS43040, CFSAN00322_RS43035